Glycine, serine and threonine metabolism in Lactobacillus crispatus
Subsystem of Lactobacillus crispatus strain VMC2 (Tjmoutinho/Lactobacillus), a genome-scale metabolic model of Lactobacillus crispatus. It holds 15 reactions and 15 genes.
The model file names no subsystems; reactions are grouped by the subsystem or pathway that their identifiers have in BiGG, VMH, KEGG or MetaCyc, so a group may be only a fragment of its pathway.

reaction | equation | compartment | EC | gene rule | PMID
rxn00337_c: ATP:L-aspartate 4-phosphotransferase | ATP + L-Aspartate <=> ADP + 4-Phospho-L-aspartate | cytosol | 2.7.2.4 | 47770__SBML_DOT#SBML_DOT__peg_._2033 or 47770__SBML_DOT#SBML_DOT__peg_._2180 | -
rxn01643_c: L-Aspartate-4-semialdehyde:NADP+ oxidoreductase (phosphorylating) | NADPH + H+ + 4-Phospho-L-aspartate => NADP + Phosphate + L-Aspartate4-semialdehyde | cytosol | 1.2.1.11 | 47770__SBML_DOT#SBML_DOT__peg_._2173 or 47770__SBML_DOT#SBML_DOT__peg_._2173 | -
rxn01301_c: L-Homoserine:NAD+ oxidoreductase | NAD + L-Homoserine <=> NADH + H+ + L-Aspartate4-semialdehyde | cytosol | 1.1.1.3 | 47770__SBML_DOT#SBML_DOT__peg_._2031 or 47770__SBML_DOT#SBML_DOT__peg_._2031 | -
rxn01302_c: L-Homoserine:NADP+ oxidoreductase | NADP + L-Homoserine <=> NADPH + H+ + L-Aspartate4-semialdehyde | cytosol | 1.1.1.3 | 47770__SBML_DOT#SBML_DOT__peg_._2031 or 47770__SBML_DOT#SBML_DOT__peg_._2031 | -
rxn01102_c: ATP:(R)-glycerate 3-phosphotransferase | ATP + Glycerate <=> ADP + H+ + 3-Phosphoglycerate | cytosol | 2.7.1.31 | 47770__SBML_DOT#SBML_DOT__peg_._2001 or 47770__SBML_DOT#SBML_DOT__peg_._1181 | -
rxn00692_c: 5,10-Methylenetetrahydrofolate:glycine hydroxymethyltransferase | H2O + Glycine + 5-10-Methylenetetrahydrofolate <=> L-Serine + Tetrahydrofolate | cytosol | 2.1.2.1 | 47770__SBML_DOT#SBML_DOT__peg_._408 | -
rxn00165_c: L-serine ammonia-lyase | L-Serine => NH3 + Pyruvate | cytosol | 4.2.1.13, 4.3.1.17, 4.3.1.19 | 47770__SBML_DOT#SBML_DOT__peg_._26 and 47770__SBML_DOT#SBML_DOT__peg_._27 | -
rxn01013_c: D-Glycerate:NADP+ 2-oxidoreductase | NADP + Glycerate <=> NADPH + H+ + Hydroxypyruvate | cytosol | 1.1.1.79, 1.1.1.81 | 47770__SBML_DOT#SBML_DOT__peg_._2083 or 47770__SBML_DOT#SBML_DOT__peg_._2083 | -
rxn01011_c: D-Glycerate:NAD+ 2-oxidoreductase | NAD + Glycerate <=> NADH + H+ + Hydroxypyruvate | cytosol | 1.1.1.26, 1.1.1.29, 1.1.1.81 | 47770__SBML_DOT#SBML_DOT__peg_._2083 or 47770__SBML_DOT#SBML_DOT__peg_._2083 or 47770__SBML_DOT#SBML_DOT__peg_._2083 | -
rxn01300_c: ATP:L-homoserine O-phosphotransferase | ATP + L-Homoserine <=> ADP + H+ + O-Phospho-L-homoserine | cytosol | 2.7.1.39 | 47770__SBML_DOT#SBML_DOT__peg_._2030 | -
rxn01069_c: O-phospho-L-homoserine phosphate-lyase (adding water;L-threonine-forming) | H2O + O-Phospho-L-homoserine => Phosphate + L-Threonine | cytosol | 4.2.3.1, 4.2.99.2 | 47770__SBML_DOT#SBML_DOT__peg_._2032 | -
rxn12191_c: rxn12191 | NADP + Choline <=> NADPH + H+ + Betaine aldehyde | cytosol | 1.1.1.-, 1.1.1.1 | 47770__SBML_DOT#SBML_DOT__peg_._2009 or 47770__SBML_DOT#SBML_DOT__peg_._988 or 47770__SBML_DOT#SBML_DOT__peg_._989 | -
rxn10770_c: choline dehydrogenase | NAD + Choline <=> NADH + H+ + Betaine aldehyde | cytosol | 1.1.1.1 | 47770__SBML_DOT#SBML_DOT__peg_._2009 or 47770__SBML_DOT#SBML_DOT__peg_._988 or 47770__SBML_DOT#SBML_DOT__peg_._989 | -
rxn02667_c: (R)-1-Aminopropan-2-ol:NAD+ oxidoreductase | NAD + 1-Aminopropan-2-ol => NADH + H+ + Aminoacetone | cytosol | 1.1.1.75 | - | -
rxn01833_c: Aminoacetone:oxygen oxidoreductase(deaminating)(flavin-containing) | H2O + O2 + Aminoacetone => NH3 + H2O2 + 2-Oxopropanal | cytosol | 1.4.3.21, 1.4.3.4 | - | -

Genes: 47770__SBML_DOT#SBML_DOT__peg_._26, 47770__SBML_DOT#SBML_DOT__peg_._27, 47770__SBML_DOT#SBML_DOT__peg_._2033, 47770__SBML_DOT#SBML_DOT__peg_._2180, 47770__SBML_DOT#SBML_DOT__peg_._2001, 47770__SBML_DOT#SBML_DOT__peg_._1181, 47770__SBML_DOT#SBML_DOT__peg_._408, 47770__SBML_DOT#SBML_DOT__peg_._2031, 47770__SBML_DOT#SBML_DOT__peg_._2173, 47770__SBML_DOT#SBML_DOT__peg_._2083, 47770__SBML_DOT#SBML_DOT__peg_._2030, 47770__SBML_DOT#SBML_DOT__peg_._2009, 47770__SBML_DOT#SBML_DOT__peg_._988, 47770__SBML_DOT#SBML_DOT__peg_._989, 47770__SBML_DOT#SBML_DOT__peg_._2032